AGORA2 Salmonella enterica subsp enterica serovar Newport str Henan 3: Transport, periplasmatic (part 2 of 2)
Organism: Salmonella enterica subsp enterica serovar Newport str Henan 3
439 reactions.

218. Glycine betaine transport via ABC system, periplasmatic (GLYBabcpp)
   ATP [cytosol] + glycine betaine [periplasm] + H2O [cytosol] → ADP [cytosol] + glycine betaine [cytosol] + H+ [cytosol] + phosphate [cytosol]

219. Glycerol 3-phosphate diffusion extracellular to periplasm (GLYC3Ptex)
   Glycerol 3-phosphate [extracellular space] ⇌ Glycerol 3-phosphate [periplasm]

220. sn-Glycerol 3-phosphate transport via ABC system, periplasmatic (GLYC3Pabcpp), EC 3.6.3.20
   ATP [cytosol] + Glycerol 3-phosphate [periplasm] + H2O [cytosol] → ADP [cytosol] + Glycerol 3-phosphate [cytosol] + H+ [cytosol] + phosphate [cytosol]

221. glycerol-3-phosphate transport in via proton symport irreversible, periplasmatic (GLYC3Ptipp)
   Glycerol 3-phosphate [periplasm] + H+ [periplasm] → Glycerol 3-phosphate [cytosol] + H+ [cytosol]

222. Gly-Cys diffusion extracellular to periplasm (GLYCYStex)
   Gly-Cys [extracellular space] ⇌ Gly-Cys [periplasm]

223. Gly-Cys ABC transporter, periplasmatic (GLYCYSabcpp)
   ATP [cytosol] + Gly-Cys [periplasm] + H2O [cytosol] → ADP [cytosol] + Gly-Cys [cytosol] + H+ [cytosol] + phosphate [cytosol]

224. Glycerol diffusion extracellular to periplasm (GLYCtex)
   Glycerol [extracellular space] ⇌ Glycerol [periplasm]

225. Glycerol Transport via Channel, periplasmatic (GLYCtpp)
   Glycerol [cytosol] ⇌ Glycerol [periplasm]

226. Glycyl-L-glutamine diffusion extracellular to periplasm (GLYGLNtex)
   Glycyl-L-glutamine [extracellular space] ⇌ Glycyl-L-glutamine [periplasm]

227. Glycyl-L-glutamine transport via ABC system, periplasmatic (GLYGLNabcpp)
   ATP [cytosol] + Glycyl-L-glutamine [periplasm] + H2O [cytosol] → ADP [cytosol] + Glycyl-L-glutamine [cytosol] + H+ [cytosol] + phosphate [cytosol]

228. Glycyl-L-glutamate diffusion extracellular to periplasm (GLYGLUtex)
   Glycyl-L-glutamate [extracellular space] ⇌ Glycyl-L-glutamate [periplasm]

229. Glycyl-L-glutamate transport via ABC system, periplasmatic (GLYGLUabcpp)
   ATP [cytosol] + Glycyl-L-glutamate [periplasm] + H2O [cytosol] → ADP [cytosol] + Glycyl-L-glutamate [cytosol] + H+ [cytosol] + phosphate [cytosol]

230. Glycylleucine diffusion extracellular to periplasm (GLYLEUtex)
   Glycylleucine [extracellular space] ⇌ Glycylleucine [periplasm]

231. Transport of Glycylleucine by the Apical Pept1 Amino Acid Transporters, periplasmatic (GLYLEUPEPT1tcpp)
   Glycylleucine [periplasm] + H+ [periplasm] → Glycylleucine [cytosol] + H+ [cytosol]

232. Glycyl-L-methionine diffusion extracellular to periplasm (GLYMETtex)
   Glycyl-L-methionine [extracellular space] ⇌ Glycyl-L-methionine [periplasm]

233. Glycyl-L-methionine transport via ABC system, periplasmatic (GLYMETabcpp)
   ATP [cytosol] + Glycyl-L-methionine [periplasm] + H2O [cytosol] → ADP [cytosol] + Glycyl-L-methionine [cytosol] + H+ [cytosol] + phosphate [cytosol]

234. Glycylphenylalanine diffusion extracellular to periplasm (GLYPHEtex)
   Glycylphenylalanine [extracellular space] ⇌ Glycylphenylalanine [periplasm]

235. Glycyl-L-phenylalanine transport via ABC system, periplasmatic (GLYPHEabcpp)
   ATP [cytosol] + Glycylphenylalanine [periplasm] + H2O [cytosol] → ADP [cytosol] + Glycylphenylalanine [cytosol] + H+ [cytosol] + phosphate [cytosol]

236. Glycylproline diffusion extracellular to periplasm (GLYPROtex)
   Glycylproline [extracellular space] ⇌ Glycylproline [periplasm]

237. Glycyl-L-proline transport via ABC system, periplasmatic (GLYPROabcpp)
   ATP [cytosol] + Glycylproline [periplasm] + H2O [cytosol] → ADP [cytosol] + Glycylproline [cytosol] + H+ [cytosol] + phosphate [cytosol]

238. Glycyl-L-tyrosine diffusion extracellular to periplasm (GLYTYRtex)
   Glycyl-L-tyrosine [extracellular space] ⇌ Glycyl-L-tyrosine [periplasm]

239. Glycyl-L-tyrosine transport via ABC system, periplasmatic (GLYTYRabcpp)
   ATP [cytosol] + Glycyl-L-tyrosine [periplasm] + H2O [cytosol] → ADP [cytosol] + Glycyl-L-tyrosine [cytosol] + H+ [cytosol] + phosphate [cytosol]

240. Glycine diffusion extracellular to periplasm (GLYtex)
   Glycine [extracellular space] ⇌ Glycine [periplasm]

241. Glycine Reversible Transport via Proton Symport, periplasmatic (GLYt2rpp)
   Glycine [periplasm] + H+ [periplasm] ⇌ Glycine [cytosol] + H+ [cytosol]

242. Guanosine diffusion extracellular to periplasm (GSNtex)
   Guanosine [extracellular space] ⇌ Guanosine [periplasm]

243. Guanosine Transport in via Proton Symport Reversible, periplasmatic (GSNt2rpp)
   Guanosine [periplasm] + H+ [periplasm] ⇌ Guanosine [cytosol] + H+ [cytosol]

244. Water diffusion extracellular to periplasm (H2Otex)
   H2O [extracellular space] ⇌ H2O [periplasm]

245. H2O Transport via Diffusion, periplasmatic (H2Otpp)
   H2O [periplasm] ⇌ H2O [cytosol]

246. Hydrogen sulfide diffusion extracellular to periplasm (H2Stex)
   Hydrogen sulfide [extracellular space] ⇌ Hydrogen sulfide [periplasm]

247. h2s transport (diffusion), periplasmatic (H2Stpp)
   Hydrogen sulfide [periplasm] ⇌ Hydrogen sulfide [cytosol]

248. Hexadecanoate (n-C16:0) diffusion extracellular to periplasm (HDCAtex)
   Hexadecanoate (n-C16:0) [extracellular space] ⇌ Hexadecanoate (n-C16:0) [periplasm]

249. Hexadecanoate transport via proton symport, periplasmatic (HDCAt2pp)
   H+ [periplasm] + Hexadecanoate (n-C16:0) [periplasm] → H+ [cytosol] + Hexadecanoate (n-C16:0) [cytosol]

250. Mercury (Hg+2) ABC transporter, periplasmatic (HG2abcpp)
   ATP [cytosol] + H2O [cytosol] + Hg2+ [cytosol] → ADP [cytosol] + H+ [cytosol] + Hg2+ [periplasm] + phosphate [cytosol]

251. Hg2+ diffusion extracellular to periplasm (HG2tex)
   Hg2+ [extracellular space] ⇌ Hg2+ [periplasm]

252. L-histidine diffusion extracellular to periplasm (HIS_Ltex)
   L-histidine [extracellular space] ⇌ L-histidine [periplasm]

253. Transport of L-Histidine by Y+ Transporter, periplasmatic (HISCAT1pp)
   L-histidine [cytosol] ⇌ L-histidine [periplasm]

254. L-histidine transport via ABC system, periplasmatic (HISabcpp), EC 3.6.3.21
   ATP [cytosol] + H2O [cytosol] + L-histidine [periplasm] → ADP [cytosol] + H+ [cytosol] + L-histidine [cytosol] + phosphate [cytosol]

255. L histidine transport in via proton symport, periplasmatic (HISt2pp)
   H+ [periplasm] + L-histidine [periplasm] → H+ [cytosol] + L-histidine [cytosol]

256. Hypoxanthine diffusion extracellular to periplasm (HXANtex)
   Hypoxanthine [extracellular space] ⇌ Hypoxanthine [periplasm]

257. Hypoxanthine transport irreversible, periplasmatic (HYXNtipp)
   Hypoxanthine [periplasm] → Hypoxanthine [cytosol]

258. proton diffusion extracellular to periplasm (Htex)
   H+ [extracellular space] ⇌ H+ [periplasm]

259. L-Idonate diffusion extracellular to periplasm (IDON_Ltex)
   L-Idonate [extracellular space] ⇌ L-Idonate [periplasm]

260. L-idonate transport via proton symport, reversible, periplasmatic (IDONt2rpp), EC 3.6.3
   H+ [periplasm] + L-Idonate [periplasm] ⇌ H+ [cytosol] + L-Idonate [cytosol]

261. L-isoleucine diffusion extracellular to periplasm (ILE_Ltex)
   L-isoleucine [extracellular space] ⇌ L-isoleucine [periplasm]

262. L-isoleucine transport via ABC system, periplasmatic (ILEabcpp)
   ATP [cytosol] + H2O [cytosol] + L-isoleucine [periplasm] → ADP [cytosol] + H+ [cytosol] + L-isoleucine [cytosol] + phosphate [cytosol]

263. L-isoleucine reversible transport via proton symport, periplasmatic (ILEt2rpp)
   H+ [periplasm] + L-isoleucine [periplasm] ⇌ H+ [cytosol] + L-isoleucine [cytosol]

264. Inosine diffusion extracellular to periplasm (INStex)
   Inosine [extracellular space] ⇌ Inosine [periplasm]

265. Inosine Transport in via Proton Symport, Reversible, periplasmatic (INSt2pp)
   H+ [periplasm] + Inosine [periplasm] ⇌ H+ [cytosol] + Inosine [cytosol]

266. Isoniazid diffusion extracellular to periplasm (ISNZDtex)
   Isoniazid [extracellular space] ⇌ Isoniazid [periplasm]

267. Isoniazid permease, periplasmatic (ISNZDppp)
   Isoniazid [periplasm] ⇌ Isoniazid [cytosol]

268. potassium diffusion extracellular to periplasm (Ktex)
   potassium [extracellular space] ⇌ potassium [periplasm]

269. potassium transport via uniport reversible (facilitated diffusion), periplasmatic (Kt1rpp)
   potassium [periplasm] ⇌ potassium [cytosol]

270. potassium proton antiporter irreversible, periplasmatic (Kt3pp)
   H+ [periplasm] + potassium [cytosol] → H+ [cytosol] + potassium [periplasm]

271. D-lactate diffusion extracellular to periplasm (LAC_Dtex)
   D-lactate [extracellular space] ⇌ D-lactate [periplasm]

272. D-Lactate Transport via Proton Symport, periplasmatic (D_LACt2pp)
   H+ [periplasm] + D-lactate [periplasm] ⇌ H+ [cytosol] + D-lactate [cytosol]

273. L-lactate diffusion extracellular to periplasm (LAC_Ltex)
   L-lactate [extracellular space] ⇌ L-lactate [periplasm]

274. L-Lactate Reversible Transport via Proton Symport, periplasmatic (L_LACt2rpp)
   H+ [periplasm] + L-lactate [periplasm] ⇌ H+ [cytosol] + L-lactate [cytosol]

275. L-leucine diffusion extracellular to periplasm (LEU_Ltex)
   L-leucine [extracellular space] ⇌ L-leucine [periplasm]

276. L-leucine transport via ABC system, periplasmatic (LEUabcpp)
   ATP [cytosol] + H2O [cytosol] + L-leucine [periplasm] → ADP [cytosol] + H+ [cytosol] + L-leucine [cytosol] + phosphate [cytosol]

277. L-leucine reversible transport via proton symport, periplasmatic (LEUt2rpp)
   H+ [periplasm] + L-leucine [periplasm] ⇌ H+ [cytosol] + L-leucine [cytosol]

278. Glycodeoxycholic Acid diffusion extracellular to periplasm (M01989tex)
   Glycodeoxycholic Acid [extracellular space] ⇌ Glycodeoxycholic Acid [periplasm]

279. Maltohexaose diffusion extracellular to periplasm (MALTHXtex)
   Maltohexaose [extracellular space] ⇌ Maltohexaose [periplasm]

280. maltohexaose transport via ABC system, periplasmatic (MALTHXabcpp)
   ATP [cytosol] + H2O [cytosol] + Maltohexaose [periplasm] → ADP [cytosol] + H+ [cytosol] + Maltohexaose [cytosol] + phosphate [cytosol]

281. maltotriose diffusion extracellular to periplasm (MALTTRtex)
   maltotriose [extracellular space] ⇌ maltotriose [periplasm]

282. Maltotriose transport via ABC system, periplasmatic (MALTTRabcpp), EC 3.6.3
   ATP [cytosol] + H2O [cytosol] + maltotriose [periplasm] → ADP [cytosol] + H+ [cytosol] + maltotriose [cytosol] + phosphate [cytosol]

283. Maltose diffusion extracellular to periplasm (MALTtex)
   Maltose [extracellular space] ⇌ Maltose [periplasm]

284. maltose transport via ABC system, periplasmatic (MALTabcpp), EC 3.6.3.19
   ATP [cytosol] + H2O [cytosol] + Maltose [periplasm] → ADP [cytosol] + H+ [cytosol] + Maltose [cytosol] + phosphate [cytosol]

285. maltose transport via PEP:Pyr PTS, periplasmatic (MALTptspp)
   Maltose [periplasm] + Phosphoenolpyruvate [cytosol] → Maltose 6-phosphate [cytosol] + Pyruvate [cytosol]

286. (S)-malate(2-) diffusion extracellular to periplasm (MAL_Ltex)
   L-malate [extracellular space] ⇌ L-malate [periplasm]

287. na1[c]/malate symporter, periplasmatic (MALNAtpp)
   L-malate [periplasm] + Sodium [periplasm] ⇌ L-malate [cytosol] + Sodium [cytosol]

288. L-malate reversible transport via proton symport, periplasmatic (MALt2rpp)
   H+ [periplasm] + L-malate [periplasm] ⇌ H+ [cytosol] + L-malate [cytosol]

289. Malate transport via proton symport (2 H), periplasmatic (MALt2_2pp)
   2 H+ [periplasm] + L-malate [periplasm] → 2 H+ [cytosol] + L-malate [cytosol]

290. D-Mannose 6-phosphate diffusion extracellular to periplasm (MAN6Ptex)
   D-Mannose 6-phosphate [extracellular space] ⇌ D-Mannose 6-phosphate [periplasm]

291. Mannose-6-phosphate transport via phosphate antiport, periplasmatic (MAN6Pt6_2pp)
   D-Mannose 6-phosphate [periplasm] + 2 phosphate [cytosol] → D-Mannose 6-phosphate [cytosol] + 2 phosphate [periplasm]

292. mannotriose (beta-1,4) diffusion extracellular to periplasm (MANTRtex)
   mannotriose (beta-1,4) [extracellular space] ⇌ mannotriose (beta-1,4) [periplasm]

293. mannotriose transport via ABC transporter, periplasmatic (MANTRabcpp)
   ATP [cytosol] + H2O [cytosol] + mannotriose (beta-1,4) [periplasm] → ADP [cytosol] + H+ [cytosol] + mannotriose (beta-1,4) [cytosol] + phosphate [cytosol]

294. D-Mannose diffusion extracellular to periplasm (MANtex)
   D-Mannose [extracellular space] ⇌ D-Mannose [periplasm]

295. mannose transport via ABC transporter, periplasmatic (MANabcpp)
   ATP [cytosol] + H2O [cytosol] + D-Mannose [periplasm] → ADP [cytosol] + H+ [cytosol] + D-Mannose [cytosol] + phosphate [cytosol]

296. D-mannose transport via PEP:Pyr PTS, periplasmatic (MANptspp)
   D-Mannose [periplasm] + Phosphoenolpyruvate [cytosol] → D-Mannose 6-phosphate [cytosol] + Pyruvate [cytosol]

297. Melibiose diffusion extracellular to periplasm (MELIBtex)
   Melibiose [extracellular space] ⇌ Melibiose [periplasm]

298. melibiose transport via ABC system (import), periplasmatic (MELIBabcpp)
   ATP [cytosol] + H2O [cytosol] + Melibiose [periplasm] → ADP [cytosol] + H+ [cytosol] + Melibiose [cytosol] + phosphate [cytosol]

299. Melibiose transport in via symport, reversible, periplasmatic (MELIBt2rpp)
   H+ [periplasm] + Melibiose [periplasm] ⇌ H+ [cytosol] + Melibiose [cytosol]

300. methanol diffusion extracellular to periplasm (MEOHtex)
   methanol [extracellular space] ⇌ methanol [periplasm]

301. Methanol Diffusion, periplasmatic (MEOHt2pp)
   methanol [periplasm] ⇌ methanol [cytosol]

302. L-methionyl-L-alanine diffusion extracellular to periplasm (METALAtex)
   L-methionyl-L-alanine [extracellular space] ⇌ L-methionyl-L-alanine [periplasm]

303. L-methionyl-L-alanine transport via ABC system, periplasmatic (METALAabcpp)
   ATP [cytosol] + H2O [cytosol] + L-methionyl-L-alanine [periplasm] → ADP [cytosol] + H+ [cytosol] + L-methionyl-L-alanine [cytosol] + phosphate [cytosol]

304. L-methionine-R-sulfoxide diffusion extracellular to periplasm (METSOX_R_Ltex)
   L-methionine-R-sulfoxide [extracellular space] ⇌ L-methionine-R-sulfoxide [periplasm]

305. L-methionine R-oxide transport via ABC system, periplasmatic (METSOX2abcpp)
   ATP [cytosol] + H2O [cytosol] + L-methionine-R-sulfoxide [periplasm] → ADP [cytosol] + H+ [cytosol] + L-methionine-R-sulfoxide [cytosol] + phosphate [cytosol]

306. L-Methionine Sulfoxide diffusion extracellular to periplasm (METSOX_S_Ltex)
   L-Methionine Sulfoxide [extracellular space] ⇌ L-Methionine Sulfoxide [periplasm]

307. L-methionine S-oxide transport via ABC system, periplasmatic (METSOX1abcpp)
   ATP [cytosol] + H2O [cytosol] + L-Methionine Sulfoxide [periplasm] → ADP [cytosol] + H+ [cytosol] + L-Methionine Sulfoxide [cytosol] + phosphate [cytosol]

308. D-Methionine diffusion extracellular to periplasm (MET_Dtex)
   D-Methionine [extracellular space] ⇌ D-Methionine [periplasm]

309. D-methionine transport via ABC system, periplasmatic (METDabcpp)
   ATP [cytosol] + H2O [cytosol] + D-Methionine [periplasm] → ADP [cytosol] + H+ [cytosol] + D-Methionine [cytosol] + phosphate [cytosol]

310. L-methionine diffusion extracellular to periplasm (MET_Ltex)
   L-methionine [extracellular space] ⇌ L-methionine [periplasm]

311. L-methionine transport via ABC system, periplasmatic (METabcpp)
   ATP [cytosol] + H2O [cytosol] + L-methionine [periplasm] → ADP [cytosol] + H+ [cytosol] + L-methionine [cytosol] + phosphate [cytosol]

312. magnesium diffusion extracellular to periplasm (MG2tex)
   magnesium [extracellular space] ⇌ magnesium [periplasm]

313. magnesium transport via ABC system, periplasmatic (MG2abcpp)
   ATP [cytosol] + H2O [cytosol] + magnesium [periplasm] → ADP [cytosol] + H+ [cytosol] + magnesium [cytosol] + phosphate [cytosol]

314. magnesium transport in/out via permease (no H+), periplasmatic (MGt5pp)
   magnesium [cytosol] ⇌ magnesium [periplasm]

315. Menaquinone Secretion/ Uptake (Menaquinone 8), periplasmatic (MK8tpp)
   Menaquinone 8 [cytosol] ⇌ Menaquinone 8 [periplasm]

316. Menaquinone 8 diffusion extracellular to periplasm (MQN8tex)
   Menaquinone 8 [extracellular space] ⇌ Menaquinone 8 [periplasm]

317. Mn2+ diffusion extracellular to periplasm (MN2tex)
   Mn2+ [extracellular space] ⇌ Mn2+ [periplasm]

318. manganese transport via ABC system, periplasmatic (MNabcpp)
   ATP [cytosol] + H2O [cytosol] + Mn2+ [periplasm] → ADP [cytosol] + H+ [cytosol] + Mn2+ [cytosol] + phosphate [cytosol]

319. manganese transport in via proton symport, periplasmatic (MNt2pp)
   H+ [periplasm] + Mn2+ [periplasm] → H+ [cytosol] + Mn2+ [cytosol]

320. D-Mannitol diffusion extracellular to periplasm (MNLtex)
   D-Mannitol [extracellular space] ⇌ D-Mannitol [periplasm]

321. mannitol transport via PEP:Pyr PTS, periplasmatic (MNLptspp)
   D-Mannitol [periplasm] + Phosphoenolpyruvate [cytosol] → D-Mannitol 1-phosphate [cytosol] + Pyruvate [cytosol]

322. Sodium diffusion extracellular to periplasm (NA1tex)
   Sodium [extracellular space] ⇌ Sodium [periplasm]

323. sodium transport out via proton antiport, periplasmatic (NAt3pp)
   H+ [periplasm] + Sodium [cytosol] → H+ [cytosol] + Sodium [periplasm]

324. Nitrosochloramphenicol diffusion extracellular to periplasm (NCHLPHNCLtex)
   Nitrosochloramphenicol [extracellular space] ⇌ Nitrosochloramphenicol [periplasm]

325. Transport of Ammonium ion, periplasmatic (NH4tbpp)
   Ammonium [periplasm] ⇌ Ammonium [cytosol]

326. Ammonium diffusion extracellular to periplasm (NH4tex)
   Ammonium [extracellular space] ⇌ Ammonium [periplasm]

327. nickel diffusion extracellular to periplasm (NI2tex)
   nickel [extracellular space] ⇌ nickel [periplasm]

328. nickel transport via ABC system, periplasmatic (NIabcpp)
   ATP [cytosol] + H2O [cytosol] + nickel [periplasm] → ADP [cytosol] + H+ [cytosol] + nickel [cytosol] + phosphate [cytosol]

329. NMN diffusion extracellular to periplasm (NMNtex)
   NMN [extracellular space] ⇌ NMN [periplasm]

330. NMN permease, periplasmatic (NMNPpp)
   NMN [periplasm] → NMN [cytosol]

331. Nitrite diffusion extracellular to periplasm (NO2tex)
   Nitrite [extracellular space] ⇌ Nitrite [periplasm]

332. nitrite transport in via proton symport, irreversible, periplasmatic (NO2t2pp)
   H+ [periplasm] + Nitrite [periplasm] → H+ [cytosol] + Nitrite [cytosol]

333. nitrate transport in via nitrite antiport, periplasmatic (NO3t7pp)
   Nitrite [cytosol] + Nitrate [periplasm] → Nitrite [periplasm] + Nitrate [cytosol]

334. Nitrate diffusion extracellular to periplasm (NO3tex)
   Nitrate [extracellular space] ⇌ Nitrate [periplasm]

335. nitrate transport in via proton symport, periplasmatic (NO3t2pp)
   H+ [periplasm] + Nitrate [periplasm] → H+ [cytosol] + Nitrate [cytosol]

336. Nitrazepam, Benzalin, Neozepam diffusion extracellular to periplasm (NZPtex)
   Nitrazepam, Benzalin, Neozepam [extracellular space] ⇌ Nitrazepam, Benzalin, Neozepam [periplasm]

337. O2 transport in via diffusion, periplasmatic (O2t5ipp)
   O2 [periplasm] → O2 [cytosol]

338. O2 diffusion extracellular to periplasm (O2tex)
   O2 [extracellular space] ⇌ O2 [periplasm]

339. Oxaloacetate diffusion extracellular to periplasm (OAAtex), EC 5.3.2.2
   Oxaloacetate [extracellular space] ⇌ Oxaloacetate [periplasm]

340. Oxaloacetate transport in via proton symport reversible, periplasmatic (OAAt2rpp)
   H+ [periplasm] + Oxaloacetate [periplasm] ⇌ H+ [cytosol] + Oxaloacetate [cytosol]

341. octadecanoate (n-C18:0) diffusion extracellular to periplasm (OCDCAtex)
   octadecanoate (n-C18:0) [extracellular space] ⇌ octadecanoate (n-C18:0) [periplasm]

342. Octadecanoate transport via proton symport, periplasmatic (OCDCAt2pp)
   H+ [periplasm] + octadecanoate (n-C18:0) [periplasm] → H+ [cytosol] + octadecanoate (n-C18:0) [cytosol]

343. Oxalate secretion by diffusion, periplasmatic (OXAtepp)
   oxalate(2-) [cytosol] → oxalate(2-) [periplasm]

344. oxalate(2-) diffusion extracellular to periplasm (OXAtex)
   oxalate(2-) [extracellular space] ⇌ oxalate(2-) [periplasm]

345. Lead diffusion extracellular to periplasm (PBtex)
   Lead [extracellular space] ⇌ Lead [periplasm]

346. Lead (Pb+2) ABC transporter, periplasmatic (PBtpp)
   ATP [cytosol] + H2O [cytosol] + Lead [cytosol] → ADP [cytosol] + H+ [cytosol] + Lead [periplasm] + phosphate [cytosol]

347. p-Cresol diffusion extracellular to periplasm (PCRESOLtex)
   p-Cresol [extracellular space] ⇌ p-Cresol [periplasm]

348. p-cresol transport via proton symport, periplasmatic (PCRESOLt2rpp)
   H+ [periplasm] + p-Cresol [periplasm] ⇌ H+ [cytosol] + p-Cresol [cytosol]

349. Protoheme diffusion extracellular to periplasm (PHEMEtex)
   Protoheme [extracellular space] ⇌ Protoheme [periplasm]

350. Heme transport via ABC system, periplasmatic (HEMEtipp)
   ATP [cytosol] + H2O [cytosol] + Protoheme [periplasm] → ADP [cytosol] + H+ [cytosol] + Protoheme [cytosol] + phosphate [cytosol]

351. L-phenylalanine diffusion extracellular to periplasm (PHE_Ltex)
   L-phenylalanine [extracellular space] ⇌ L-phenylalanine [periplasm]

352. L-phenylalanine transport via proton symport, periplasmatic (PHEt2pp)
   H+ [periplasm] + L-phenylalanine [periplasm] → H+ [cytosol] + L-phenylalanine [cytosol]

353. Transport of L-Phenylalanine  via Diffusion, periplasmatic (PHEtecpp)
   L-phenylalanine [periplasm] ⇌ L-phenylalanine [cytosol]

354. Pimelate diffusion extracellular to periplasm (PIMEtex)
   Pimelate [extracellular space] ⇌ Pimelate [periplasm]

355. pimelate transport via diffusion, reversible, periplasmatic (PIMEtrpp)
   Pimelate [periplasm] ⇌ Pimelate [cytosol]

356. phosphate transport via ABC system, periplasmatic (PIabcpp)
   ATP [cytosol] + H2O [cytosol] + phosphate [periplasm] → ADP [cytosol] + H+ [cytosol] + 2 phosphate [cytosol]

357. PIt6b irreversible, periplasmatic (PIt6bipp)
   H+ [periplasm] + phosphate [periplasm] → H+ [cytosol] + phosphate [cytosol]

358. PIt7ir, periplasmatic (PIt7irpp)
   3 Sodium [periplasm] + phosphate [periplasm] → 3 Sodium [cytosol] + phosphate [cytosol]

359. hydrogenphosphate diffusion extracellular to periplasm (PItex)
   phosphate [extracellular space] ⇌ phosphate [periplasm]

360. (R)-Pantothenate diffusion extracellular to periplasm (PNTO_Rtex)
   (R)-Pantothenate [extracellular space] ⇌ (R)-Pantothenate [periplasm]

361. Pantothenate sodium symporter, periplasmatic (PNTOt4pp)
   Sodium [periplasm] + (R)-Pantothenate [periplasm] → Sodium [cytosol] + (R)-Pantothenate [cytosol]

362. Propionate transport via proton symport reversible, periplasmatic (PPAt2rpp)
   H+ [cytosol] + Propionate [cytosol] ⇌ H+ [periplasm] + Propionate [periplasm]

363. propionate diffusion extracellular to periplasm (PPAtex)
   Propionate [extracellular space] ⇌ Propionate [periplasm]

364. Diphosphate exporter, periplasmatic (PPItepp)
   Diphosphate [cytosol] → Diphosphate [periplasm]

365. Diphosphate diffusion extracellular to periplasm (PPItex)
   Diphosphate [extracellular space] ⇌ Diphosphate [periplasm]

366. Phenylpropanoate diffusion extracellular to periplasm (PPPNtex)
   Phenylpropanoate [extracellular space] ⇌ Phenylpropanoate [periplasm]

367. 3-phenylpropionate transport via proton symport, reversible, periplasmatic (PPPNt2rpp)
   H+ [periplasm] + Phenylpropanoate [periplasm] ⇌ H+ [cytosol] + Phenylpropanoate [cytosol]

368. L-proline diffusion extracellular to periplasm (PRO_Ltex)
   L-proline [extracellular space] ⇌ L-proline [periplasm]

369. Transport of Proline via Pat4, periplasmatic (PROPAT4tepp)
   L-proline [periplasm] ⇌ L-proline [cytosol]

370. L-proline transport via ABC system, periplasmatic (PROabcpp)
   ATP [cytosol] + H2O [cytosol] + L-proline [periplasm] → ADP [cytosol] + H+ [cytosol] + phosphate [cytosol] + L-proline [cytosol]

371. L proline transport in via proton symport, periplasmatic (PROt2pp)
   H+ [periplasm] + L-proline [periplasm] → H+ [cytosol] + L-proline [cytosol]

372. Na+/Proline-L Symporter, periplasmatic (PROt4pp)
   Sodium [periplasm] + L-proline [periplasm] → Sodium [cytosol] + L-proline [cytosol]

373. Putrescine diffusion extracellular to periplasm (PTRCtex)
   Putrescine [extracellular space] ⇌ Putrescine [periplasm]

374. Putrescine-ABC transport, periplasmatic (PTRCabcpp), EC 3.6.3.31
   ATP [cytosol] + H2O [cytosol] + Putrescine [periplasm] → ADP [cytosol] + H+ [cytosol] + phosphate [cytosol] + Putrescine [cytosol]

375. putrescine transport in via proton symport, periplasmatic (PTRCt2pp)
   H+ [periplasm] + Putrescine [periplasm] → H+ [cytosol] + Putrescine [cytosol]

376. pyruvate diffusion extracellular to periplasm (PYRtex)
   Pyruvate [extracellular space] ⇌ Pyruvate [periplasm]

377. D-ribose diffusion extracellular to periplasm (RIB_Dtex)
   D-ribose [extracellular space] ⇌ D-ribose [periplasm]

378. D-ribose transport via ABC system, periplasmatic (RIBabcpp), EC 3.6.3.17
   ATP [cytosol] + H2O [cytosol] + D-ribose [periplasm] → ADP [cytosol] + H+ [cytosol] + phosphate [cytosol] + D-ribose [cytosol]

379. D-ribose transport out via ABC system, periplasmatic (RIBABCtepp)
   ATP [cytosol] + H2O [cytosol] + D-ribose [cytosol] → ADP [cytosol] + H+ [cytosol] + phosphate [cytosol] + D-ribose [periplasm]

380. L-Rhamnose diffusion extracellular to periplasm (RMNtex)
   L-Rhamnose [extracellular space] ⇌ L-Rhamnose [periplasm]

381. L-rhamnose transport via proton symport, periplasmatic (RMNt2pp)
   H+ [periplasm] + L-Rhamnose [periplasm] ⇌ H+ [cytosol] + L-Rhamnose [cytosol]

382. Salicin diffusion extracellular to periplasm (SALCNtex)
   Salicin [extracellular space] ⇌ Salicin [periplasm]

383. salicin transport via PEP:Pyr PTS, periplasmatic (SALCptspp)
   Phosphoenolpyruvate [cytosol] + Salicin [periplasm] → Pyruvate [cytosol] + Salicin 6-phosphate [cytosol]

384. D-glucitol diffusion extracellular to periplasm (SBT_Dtex)
   D-glucitol [extracellular space] ⇌ D-glucitol [periplasm]

385. D sorbitol transport via PEPPyr PTS, periplasmatic (SBTptspp)
   Phosphoenolpyruvate [cytosol] + D-glucitol [periplasm] → Pyruvate [cytosol] + D-Sorbitol 6-phosphate [cytosol]

386. D sorbitol transport in via proton symport, periplasmatic (SBTt6pp)
   H+ [periplasm] + D-glucitol [periplasm] ⇌ H+ [cytosol] + D-glucitol [cytosol]

387. selenite diffusion extracellular to periplasm (SELNItex)
   selenite [extracellular space] ⇌ selenite [periplasm]

388. selenate diffusion extracellular to periplasm (SELtex)
   selenate [extracellular space] ⇌ selenate [periplasm]

389. D-serine diffusion extracellular to periplasm (SER_Dtex)
   D-serine [extracellular space] ⇌ D-serine [periplasm]

390. d_Serine transport via proton symport, periplasmatic (DSERt2rpp)
   H+ [periplasm] + D-serine [periplasm] ⇌ H+ [cytosol] + D-serine [cytosol]

391. L-serine diffusion extracellular to periplasm (SER_Ltex)
   L-serine [extracellular space] ⇌ L-serine [periplasm]

392. Major Facilitator (Mfs) Tcdb:2.A.18.8.1, periplasmatic (r2471pp)
   H+ [periplasm] + L-serine [periplasm] → H+ [cytosol] + L-serine [cytosol]

393. Major Facilitator (Mfs) Tcdb:2.A.1.44.1, periplasmatic (r2526pp)
   L-serine [periplasm] ⇌ L-serine [cytosol]

394. Siroheme diffusion extracellular to periplasm (SHEMEtex)
   Siroheme [extracellular space] ⇌ Siroheme [periplasm]

395. Siroheme transport via ABC system, periplasmatic (SHEMEabcpp)
   ATP [cytosol] + H2O [cytosol] + Siroheme [periplasm] → ADP [cytosol] + H+ [cytosol] + phosphate [cytosol] + Siroheme [cytosol]

396. sulfate diffusion extracellular to periplasm (SO4tex)
   sulfate [extracellular space] ⇌ sulfate [periplasm]

397. sulfate transport via ABC system, periplasmatic (SULabcpp), EC 3.6.3.25
   ATP [cytosol] + H2O [cytosol] + sulfate [periplasm] → ADP [cytosol] + H+ [cytosol] + phosphate [cytosol] + sulfate [cytosol]

398. Spermidine diffusion extracellular to periplasm (SPMDtex)
   Spermidine [extracellular space] ⇌ Spermidine [periplasm]

399. spermidine transport via ABC system, periplasmatic (SPMDabcpp), EC 3.6.3.31
   ATP [cytosol] + H2O [cytosol] + Spermidine [periplasm] → ADP [cytosol] + H+ [cytosol] + phosphate [cytosol] + Spermidine [cytosol]

400. Sucrose diffusion extracellular to periplasm (SUCRtex)
   Sucrose [extracellular space] ⇌ Sucrose [periplasm]

401. sucrose transport via PEP:Pyr PTS, periplasmatic (SUCptspp)
   Phosphoenolpyruvate [cytosol] + Sucrose [periplasm] → Pyruvate [cytosol] + Sucrose 6-phosphate [cytosol]

402. Taurine diffusion extracellular to periplasm (TAURtex)
   Taurine [extracellular space] ⇌ Taurine [periplasm]

403. Taurocholate diffusion extracellular to periplasm (TCHOLAtex)
   taurocholate [extracellular space] ⇌ taurocholate [periplasm]

404. taurochenodeoxycholate diffusion extracellular to periplasm (TDCHOLAtex)
   taurochenodeoxycholate [extracellular space] ⇌ taurochenodeoxycholate [periplasm]

405. Taurodeoxycholic acid diffusion extracellular to periplasm (TDECHOLAtex)
   Taurodeoxycholic acid [extracellular space] ⇌ Taurodeoxycholic acid [periplasm]

406. Thiamin diffusion extracellular to periplasm (THMtex)
   Thiamin [extracellular space] ⇌ Thiamin [periplasm]

407. thiamine transport via ABC system, periplasmatic (THMabcpp)
   ATP [cytosol] + H2O [cytosol] + Thiamin [periplasm] → ADP [cytosol] + H+ [cytosol] + phosphate [cytosol] + Thiamin [cytosol]

408. L-threonine diffusion extracellular to periplasm (THR_Ltex)
   L-threonine [extracellular space] ⇌ L-threonine [periplasm]

409. L-threonine reversible transport via proton symport, periplasmatic (THRt2rpp)
   H+ [periplasm] + L-threonine [periplasm] ⇌ H+ [cytosol] + L-threonine [cytosol]

410. Thymidine diffusion extracellular to periplasm (THYMDtex)
   Thymidine [extracellular space] ⇌ Thymidine [periplasm]

411. Thymidine Transport in via Proton Symport Reversible, periplasmatic (THMDt2rpp)
   H+ [periplasm] + Thymidine [periplasm] ⇌ H+ [cytosol] + Thymidine [cytosol]

412. Trimethylamine N-oxide diffusion extracellular to periplasm (TMAOtex)
   Trimethylamine N-oxide [extracellular space] ⇌ Trimethylamine N-oxide [periplasm]

413. trimethylamine diffusion extracellular to periplasm (TMAtex)
   trimethylamine [extracellular space] ⇌ trimethylamine [periplasm]

414. Trehalose diffusion extracellular to periplasm (TREtex)
   Trehalose [extracellular space] ⇌ Trehalose [periplasm]

415. trehalose transport via PEP:Pyr PTS, periplasmatic (TREptspp), EC 2.7.1.69
   Phosphoenolpyruvate [cytosol] + Trehalose [periplasm] → Pyruvate [cytosol] + alpha,alpha-Trehalose 6-phosphate [cytosol]

416. L-tryptophan diffusion extracellular to periplasm (TRP_Ltex)
   L-tryptophan [extracellular space] ⇌ L-tryptophan [periplasm]

417. L-tryptophan reversible transport via proton symport, periplasmatic (TRPt2rpp)
   H+ [periplasm] + L-tryptophan [periplasm] ⇌ H+ [cytosol] + L-tryptophan [cytosol]

418. thiosulfate(2-) diffusion extracellular to periplasm (TSULtex)
   thiosulfate(2-) [extracellular space] ⇌ thiosulfate(2-) [periplasm]

419. thiosulfate transport via ABC system, periplasmatic (TSULabcpp), EC 3.6.3.25
   ATP [cytosol] + H2O [cytosol] + thiosulfate(2-) [periplasm] → ADP [cytosol] + H+ [cytosol] + phosphate [cytosol] + thiosulfate(2-) [cytosol]

420. tetradecanoate (n-C14:0) diffusion extracellular to periplasm (TTDCAtex)
   tetradecanoate (n-C14:0) [extracellular space] ⇌ tetradecanoate (n-C14:0) [periplasm]

421. Tetradecanoate transport via proton symport, periplasmatic (TTDCAt2pp)
   H+ [periplasm] + tetradecanoate (n-C14:0) [periplasm] → H+ [cytosol] + tetradecanoate (n-C14:0) [cytosol]

422. L-tyrosine diffusion extracellular to periplasm (TYR_Ltex)
   L-tyrosine [extracellular space] ⇌ L-tyrosine [periplasm]

423. L-tyrosine reversible transport via proton symport, periplasmatic (TYRt2rpp)
   H+ [periplasm] + L-tyrosine [periplasm] ⇌ H+ [cytosol] + L-tyrosine [cytosol]

424. uracil diffusion extracellular to periplasm (URAtex)
   uracil [extracellular space] ⇌ uracil [periplasm]

425. uracil transport in via proton symport, periplasmatic (URAt2pp)
   H+ [periplasm] + uracil [periplasm] → H+ [cytosol] + uracil [cytosol]

426. Uridine diffusion extracellular to periplasm (URItex)
   Uridine [extracellular space] ⇌ Uridine [periplasm]

427. Uridine Transport in via Proton Symport Reversible, periplasmatic (URIt2rpp)
   H+ [periplasm] + Uridine [periplasm] ⇌ H+ [cytosol] + Uridine [cytosol]

428. L-valine diffusion extracellular to periplasm (VAL_Ltex)
   L-valine [extracellular space] ⇌ L-valine [periplasm]

429. L-valine transport via ABC system, periplasmatic (VALabcpp)
   ATP [cytosol] + H2O [cytosol] + L-valine [periplasm] → ADP [cytosol] + H+ [cytosol] + phosphate [cytosol] + L-valine [cytosol]

430. L-valine reversible transport via proton symport, periplasmatic (VALt2rpp)
   H+ [periplasm] + L-valine [periplasm] ⇌ H+ [cytosol] + L-valine [cytosol]

431. Xanthine diffusion extracellular to periplasm (XANtex)
   Xanthine [extracellular space] ⇌ Xanthine [periplasm]

432. xanthine transport in via proton symport, periplasmatic (XANt2pp)
   H+ [periplasm] + Xanthine [periplasm] → H+ [cytosol] + Xanthine [cytosol]

433. xanthosine diffusion extracellular to periplasm (XTSNtex)
   xanthosine [extracellular space] ⇌ xanthosine [periplasm]

434. Xanthosine transport via proton symport (periplasm), periplasmatic (XTSNt2rpp)
   H+ [periplasm] + xanthosine [periplasm] ⇌ H+ [cytosol] + xanthosine [cytosol]

435. aldehydo-D-xylose diffusion extracellular to periplasm (XYL_Dtex)
   aldehydo-D-xylose [extracellular space] ⇌ aldehydo-D-xylose [periplasm]

436. D-xylose transport via ABC system, periplasmatic (XYLabcpp)
   ATP [cytosol] + H2O [cytosol] + aldehydo-D-xylose [periplasm] → ADP [cytosol] + H+ [cytosol] + phosphate [cytosol] + aldehydo-D-xylose [cytosol]

437. D-Xylose Reversible Transport, periplasmatic (XYLtpp)
   aldehydo-D-xylose [periplasm] ⇌ aldehydo-D-xylose [cytosol]

438. Zinc diffusion extracellular to periplasm (ZN2tex)
   Zinc [extracellular space] ⇌ Zinc [periplasm]

439. zinc transport via ABC system, periplasmatic (ZNabcpp), EC 3.6.3.5
   ATP [cytosol] + H2O [cytosol] + Zinc [periplasm] → ADP [cytosol] + H+ [cytosol] + phosphate [cytosol] + Zinc [cytosol]